Transport, extracellular in Syntrophus aciditrophicus SB
Subsystem of EMBL GEMs Syntrophus aciditrophicus SB, a genome-scale metabolic model of Syntrophus aciditrophicus SB. It holds 19 reactions and 7 genes.
The model file names no subsystems; reactions are grouped by the subsystem or pathway that their identifiers have in BiGG, VMH, KEGG or MetaCyc, so a group may be only a fragment of its pathway.

reaction | equation | compartment | EC | gene rule | PMID
ABUTt2r: 4 aminobutyrate reversible transport in via proton symport | 4-Aminobutanoate [extracellular space] + H+ [extracellular space] <-> 4-Aminobutanoate [cytosol] + H+ [cytosol] | several | - | - | -
ACACt2: Acetoacetate transport via proton symport | Acetoacetate [extracellular space] + H+ [extracellular space] <-> Acetoacetate [cytosol] + H+ [cytosol] | several | - | - | -
ACALDt: Acetaldehyde reversible transport | Acetaldehyde [extracellular space] <-> Acetaldehyde [cytosol] | several | - | none (spontaneous) | -
BZt: Benzoate transport (diffusion) | Benzoate [extracellular space] <-> Benzoate [cytosol] | several | - | none (spontaneous) | -
CO2t: CO2 transporter via diffusion | CO2 [extracellular space] <-> CO2 [cytosol] | several | - | none (spontaneous) | -
DAPabc: M-diaminopimelic acid ABC transport | ATP [cytosol] + H2O [cytosol] + Meso-2,6-Diaminoheptanedioate [extracellular space] -> Meso-2,6-Diaminoheptanedioate [cytosol] + ADP [cytosol] + H+ [cytosol] + Phosphate [cytosol] | several | - | - | -
GLYCLTt2r: Glycolate transport via proton symport, reversible | Glycolate [extracellular space] + H+ [extracellular space] <-> Glycolate [cytosol] + H+ [cytosol] | several | - | - | -
H2Ot: H2O transport via diffusion | H2O [extracellular space] <-> H2O [cytosol] | several | - | none (spontaneous) | -
H2St | Hydrogen sulfide [extracellular space] <-> Hydrogen sulfide [cytosol] | several | - | none (spontaneous) | -
Kt2r: Potassium reversible transport  via proton symport | H+ [extracellular space] + Potassium [extracellular space] -> H+ [cytosol] + Potassium [cytosol] | several | - | WP_011417748.1 or WP_011418346.1 or WP_011418724.1 | -
NAt3_1: Sodium proton antiporter  HNA is 11 | Sodium [cytosol] + H+ [extracellular space] -> H+ [cytosol] + Sodium [extracellular space] | several | - | WP_011418693.1 | -
NH4t: Ammonia reversible transport | Ammonium [extracellular space] <-> Ammonium [cytosol] | several | - | WP_011416029.1 (can also be spontaneous) | -
O2t: O2 transport  diffusion | O2 [extracellular space] <-> O2 [cytosol] | several | - | none (spontaneous) | -
PIt2r: Phosphate reversible transport via symport | H+ [extracellular space] + Phosphate [extracellular space] <-> H+ [cytosol] + Phosphate [cytosol] | several | - | WP_011416948.1 | -
PTRCORNt7: Putrescine/ornithine antiporter | Ornithine [cytosol] + Putrescine [extracellular space] <-> Putrescine [cytosol] + Ornithine [extracellular space] | several | - | - | -
SPMDt3: Spermidine transport out via proton antiport | Spermidine [cytosol] + H+ [extracellular space] -> H+ [cytosol] + Spermidine [extracellular space] | several | - | - | -
SUCCt2r: Succinate transport via proton symport | H+ [extracellular space] + Succinate [extracellular space] <-> H+ [cytosol] + Succinate [cytosol] | several | - | WP_011416138.1 | -
UREAt: Urea transport via facilitate diffusion | Urea [extracellular space] <-> Urea [cytosol] | several | - | - | -
XTSNt2: Xanthosine transport in via proton symport | H+ [extracellular space] + Xanthosine [extracellular space] <-> H+ [cytosol] + Xanthosine [cytosol] | several | - | - | -

Genes: WP_011417748.1, WP_011418346.1, WP_011418724.1, WP_011418693.1, WP_011416029.1, WP_011416948.1, WP_011416138.1